One subsystem of iMF721 (SophiaSantos/DesignOptimizationMicrobialCommunities), a genome-scale metabolic model of an organism or community that the file does not name: 28 reactions.
The model file names no subsystems; reactions are grouped by the subsystem or pathway that their identifiers have in BiGG, VMH, KEGG or MetaCyc, so a group may be only a fragment of its pathway.

- NAD_C21H26N7O14P2 + Choline ⇌ H+ + NADH_C21H27N7O14P2 + Betaine aldehyde in the cytosol. choline dehydrogenase (EC 1.1.1.1), no gene assigned.
- H2O_H2O + NAD_C21H26N7O14P2 + Betaine aldehyde ⇌ 2 H+ + NADH_C21H27N7O14P2 + BET in the cytosol. p-cumic alcohol:NAD+ oxidoreductase (EC 1.2.1.8), no gene assigned.
- NADP_C21H26N7O17P3 + H2O_H2O + Betaine aldehyde ⇌ 2 H+ + NADPH_C21H27N7O17P3 + BET in the cytosol. p-Cumic alcohol:NADP+ oxidoreductase (EC 1.2.1.8), no gene assigned.
- NADP_C21H26N7O17P3 + L-Aspartate4-semialdehyde + Phosphate_HO4P ⇌ 4-Phospho-L-aspartate_C4H7NO7P + NADPH_C21H27N7O17P3 in the cytosol. L-Aspartate-4-semialdehyde:NADP+ oxidoreductase (phosphorylating) (EC 1.2.1.11), no gene assigned.
- NADP_C21H26N7O17P3 + Glycerate_C3H5O4 ⇌ Hydroxypyruvate_C3H3O4 + H+ + NADPH_C21H27N7O17P3 in the cytosol. D-Glycerate:NADP+ 2-oxidoreductase (EC 1.1.1.79, 1.1.1.81), no gene assigned.
- NAD_C21H26N7O14P2 + Glycerate_C3H5O4 ⇌ Hydroxypyruvate_C3H3O4 + H+ + NADH_C21H27N7O14P2 in the cytosol. D-Glycerate:NADP+ 2-oxidoreductase (EC 1.1.1.26, 1.1.1.29, 1.1.1.81), no gene assigned.
- NAD_C21H26N7O14P2 + Dihydrolipolprotein_CH3RS2 ⇌ Lipoylprotein_CHRS2 + H+ + NADH_C21H27N7O14P2 in the cytosol. dihydrolipoylprotein:NAD+ oxidoreductase (EC 1.8.1.4), no gene assigned.
- Lipoylprotein_CHRS2 + H+ + Glycine → S-Aminomethyldihydrolipoylprotein_C2H7NRS2 + CO2_CO2 in the cytosol. glycine:lipoylprotein oxidoreductase (decarboxylating and (EC 1.4.4.2), no gene assigned.
- S-Aminomethyldihydrolipoylprotein_C2H7NRS2 + Tetrahydrofolate_C19H21N7O6 ⇌ NH3_H4N + 5-10-Methylenetetrahydrofolate_C20H21N7O6 + Dihydrolipolprotein_CH3RS2 in the cytosol. S-aminomethyldihydrolipoylprotein:(6S)-tetrahydrofolate (EC 2.1.2.10), no gene assigned.
- H2O_H2O + Glycine + 5-10-Methylenetetrahydrofolate_C20H21N7O6 ⇌ L-Serine_C3H7NO3 + Tetrahydrofolate_C19H21N7O6 in the cytosol. 5,10-Methylenetetrahydrofolate:glycine hydroxymethyltransferase (EC 2.1.2.1), no gene assigned.
- CDP-diacylglycerol + L-Serine_C3H7NO3 ⇌ ps_BS + H+ + CMP_C9H13N3O8P in the cytosol. CDPdiacylglycerol:L-serine 3-O-phosphatidyltransferase (EC 2.7.8.8), no gene assigned.
- L-Serine_C3H7NO3 ⇌ NH3_H4N + Pyruvate_C3H3O3 in the cytosol. L-serine ammonia-lyase (EC 4.2.1.13, 4.3.1.17, 4.3.1.19), no gene assigned.
- Indoleglycerol phosphate + L-Serine_C3H7NO3 ⇌ L-Tryptophan + H2O_H2O + Glyceraldehyde3-phosphate_C3H6O6P in the cytosol. L-Serine hydro-lyase (adding indoleglycerol-phosphate) (EC 4.2.1.20), no gene assigned.
- Aminoacetone_C3H8NO + H2O_H2O + O2 → H2O2_H2O2 + NH3_H4N + 2-Oxopropanal in the cytosol. Aminoacetone:oxygen oxidoreductase(deaminating)(flavin-containing) (EC 1.4.3.21, 1.4.3.4), no gene assigned.
- H2O_H2O + O-Phospho-L-homoserine_C4H9NO6P → H+ + L-Threonine + Phosphate_HO4P in the cytosol. O-Phospho-L-homoserine phospho-lyase (adding water) (EC 4.2.3.1, 4.2.99.2), no gene assigned.
- L-Threonine → 2-Oxobutyrate_C4H5O3 + NH3_H4N in the cytosol. L-threonine ammonia-lyase (EC 4.3.1.19), no gene assigned.
- L-Threonine ⇌ Acetaldehyde + Glycine in the cytosol. L-Threonine acetaldehyde-lyase (EC 4.1.2.5), no gene assigned.
- Glycine + Acetyl-CoA_C23H35N7O17P3S ⇌ CoA + L-2-Amino-acetoacetate in the cytosol. Succinyl-CoA:glycine C-succinyl-transferase(decarboxylating) (EC 2.3.1.29), no gene assigned.
- NAD_C21H26N7O14P2 + L-Threonine ⇌ H+ + NADH_C21H27N7O14P2 + L-2-Amino-acetoacetate in the cytosol. L-Threonine:NAD+ oxidoreductase (EC 1.1.1.103), no gene assigned.
- NAD_C21H26N7O14P2 + L-Homoserine ⇌ L-Aspartate4-semialdehyde + H+ + NADH_C21H27N7O14P2 in the cytosol. L-Homoserine:NAD+ oxidoreductase (EC 1.1.1.3), no gene assigned.
- NADP_C21H26N7O17P3 + L-Homoserine ⇌ L-Aspartate4-semialdehyde + H+ + NADPH_C21H27N7O17P3 in the cytosol. L-Homoserine:NADP+ oxidoreductase (EC 1.1.1.3), no gene assigned.
- 3-Phosphoglycerate_C3H5O7P + NAD_C21H26N7O14P2 ⇌ H+ + 3-Phosphonooxypyruvate_C3H3O7P + NADH_C21H27N7O14P2 in the cytosol. 3-Phospho-D-glycerate:NAD+ 2-oxidoreductase (EC 1.1.1.95), no gene assigned.
- phosphoserine_C3H7NO6P + 2-Oxoglutarate_C5H4O5 ⇌ L-Glutamate_C5H8NO4 + 3-Phosphonooxypyruvate_C3H3O7P in the cytosol. 3-Phosphoserine:2-oxoglutarate aminotransferase (EC 2.6.1.52), no gene assigned.
- H2O_H2O + O2 + Glycine → H2O2_H2O2 + NH3_H4N + Glyoxalate_C2HO3 in the cytosol. Aminoacetic acid:oxygen oxidoreductase (deaminating) (EC 1.4.3.19, 1.4.3.2, 1.4.3.3), no gene assigned.
- H2O_H2O + phosphoserine_C3H7NO6P → H+ + L-Serine_C3H7NO3 + Phosphate_HO4P in the cytosol. L-O-Phosphoserine phosphohydrolase (EC 3.1.3.3), no gene assigned.
- H+ + ATP_C10H13N5O13P3 + L-Aspartate_C4H6NO4 → 4-Phospho-L-aspartate_C4H7NO7P + ADP_C10H13N5O10P2 in the cytosol. ATP:L-aspartate 4-phosphotransferase (EC 2.7.2.4), no gene assigned.
- ATP_C10H13N5O13P3 + Glycerate_C3H5O4 ⇌ 3-Phosphoglycerate_C3H5O7P + ADP_C10H13N5O10P2 in the cytosol. ATP:(R)-glycerate 3-phosphotransferase (EC 2.7.1.31), no gene assigned.
- ATP_C10H13N5O13P3 + L-Homoserine → O-Phospho-L-homoserine_C4H9NO6P + ADP_C10H13N5O10P2 in the cytosol. ATP:L-homoserine O-phosphotransferase (EC 2.7.1.39), no gene assigned.

Subsystem: Glycine, serine and threonine metabolism